One subsystem of 219334.4 (emmamglass/ProbioticsAndWomensHealth), a genome-scale metabolic model of Lacticaseibacillus casei DSM 20011 = JCM 1134 = ATCC 393: 7 reactions and 6 genes.
The model file names no subsystems; reactions are grouped by the subsystem or pathway that their identifiers have in BiGG, VMH, KEGG or MetaCyc, so a group may be only a fragment of its pathway.
Gene identifiers with a prefix, such as vei:Veis_0353, appear to be sequence matches in KEGG and can belong to other species.

1. Indole Acetamide Hydrolase, EC 3.5.1.4
   Indole-3-acetamide + H2O => Indoleacetate + NH3  (cytosol)
   Genes: vei:Veis_0353 or lrl:LC705_02282 or lagg:B0E33_10030

2. Hydorogen-peroxide:hydrogen-peroxide oxidoreductase, EC 1.11.1.21, 1.11.1.6
   2 3-Hydroxyanthranilate + 4 O2 => 2 O2- + Cinnavalininate + 2 H2O2 + 2 H+  (cytosol)
   Genes: bast:BAST_0262

3. Aryl-formylamine amidohydrolase, EC 3.5.1.9
   5-Hydroxy-N-formylkynurenine + H2O <=> 5-Hydroxykynurenine + Formate + H+  (cytosol)
   Genes: blas:BSY18_886 or htq:FRZ44_18740

4. Arylformamidase, EC 3.5.1.9
   N-Formylkynurenine + H2O <=> L-Kynurenine + Formate + H+  (cytosol)
   Genes: blas:BSY18_886 or htq:FRZ44_18740

5. N-Formylanthranilate amidohydrolase, EC 3.5.1.9
   Formylanthranilate + H2O <=> Anthranilate + Formate + H+  (cytosol)
   Genes: blas:BSY18_886 or htq:FRZ44_18740

6. L-Kynurenine hydrolase, EC 3.7.1.3
   L-Kynurenine + H2O => L-Alanine + H+ + Anthranilate  (cytosol)

7. L-tryptophan:oxygen 2,3-oxidoreductase (decyclizing), EC 1.13.11.11, 1.13.11.52
   O2 + L-Tryptophan => N-Formylkynurenine  (cytosol)

Genes: vei:Veis_0353, lrl:LC705_02282, lagg:B0E33_10030, bast:BAST_0262, blas:BSY18_886, htq:FRZ44_18740

Subsystem: Tryptophan metabolism